# Biosynthesis of amino acids - Chryseobacterium bernardetii
KEGG pathway cben01230
Organism: Chryseobacterium bernardetii (Prokaryotes > Bacteria > Bacteroidota > Chryseobacterium)
Genes are placed on KEGG's reference pathway by orthology. The organism may not use every step.
Class: Pathway map

[Valine/isoleucine biosynthesis, pyruvate => valine / 2-oxobutanoate => isoleucine (module M00019, complete in this genome)]
1. Pyruvate => (S)-2-Acetolactate. (S)-2-Acetolactate + CO2 <=> 2 Pyruvate (R00226, EC 2.2.1.6). Catalysed by acetolactate synthase I/II/III large subunit: ilvB (EG339_13440); acetolactate synthase I/III small subunit: EG339_13445.
2. (S)-2-Acetolactate <=> 3-Hydroxy-3-methyl-2-oxobutanoic acid (R05071, EC 1.1.1.86). Catalysed by ketol-acid reductoisomerase: ilvC (EG339_13450).
3. 3-Hydroxy-3-methyl-2-oxobutanoic acid => (R)-2,3-Dihydroxy-3-methylbutanoate. (R)-2,3-Dihydroxy-3-methylbutanoate + NADP+ <=> 3-Hydroxy-3-methyl-2-oxobutanoic acid + NADPH + H+ (R04440, EC 1.1.1.86). Catalysed by ketol-acid reductoisomerase: ilvC.
* Alternative to steps 2-3: (S)-2-Acetolactate => (R)-2,3-Dihydroxy-3-methylbutanoate. (R)-2,3-Dihydroxy-3-methylbutanoate + NADP+ <=> (S)-2-Acetolactate + NADPH + H+ (R04439, EC 1.1.1.86). Catalysed by ketol-acid reductoisomerase: ilvC.
4. (R)-2,3-Dihydroxy-3-methylbutanoate => 3-Methyl-2-oxobutanoic acid. (R)-2,3-Dihydroxy-3-methylbutanoate <=> 3-Methyl-2-oxobutanoic acid + H2O (R04441, EC 4.2.1.9). Catalysed by dihydroxy-acid dehydratase: ilvD (EG339_13435).
5. 3-Methyl-2-oxobutanoic acid <=> L-Valine. L-Valine + 2-Oxoglutarate <=> 3-Methyl-2-oxobutanoic acid + L-Glutamate (R01214, EC 2.6.1.42). Catalysed by branched-chain amino acid aminotransferase: ilvE (EG339_13430), EG339_16400.
6. New starting compound: 2-Oxobutanoate => (S)-2-Aceto-2-hydroxybutanoate. Pyruvate + 2-Oxobutanoate <=> (S)-2-Aceto-2-hydroxybutanoate + CO2 (R08648, EC 2.2.1.6). Catalysed by acetolactate synthase I/II/III large subunit: ilvB; acetolactate synthase I/III small subunit: EG339_13445.
7. (S)-2-Aceto-2-hydroxybutanoate <=> (R)-3-Hydroxy-3-methyl-2-oxopentanoate (R05069, EC 1.1.1.86). Catalysed by ketol-acid reductoisomerase: ilvC.
8. (R)-3-Hydroxy-3-methyl-2-oxopentanoate => (R)-2,3-Dihydroxy-3-methylpentanoate. (R)-2,3-Dihydroxy-3-methylpentanoate + NADP+ <=> (R)-3-Hydroxy-3-methyl-2-oxopentanoate + NADPH + H+ (R05068, EC 1.1.1.86). Catalysed by ketol-acid reductoisomerase: ilvC.
9. (R)-2,3-Dihydroxy-3-methylpentanoate => (S)-3-Methyl-2-oxopentanoic acid. (R)-2,3-Dihydroxy-3-methylpentanoate <=> (S)-3-Methyl-2-oxopentanoic acid + H2O (R05070, EC 4.2.1.9). Catalysed by dihydroxy-acid dehydratase: ilvD.
10. (S)-3-Methyl-2-oxopentanoic acid <=> L-Isoleucine. L-Isoleucine + 2-Oxoglutarate <=> (S)-3-Methyl-2-oxopentanoic acid + L-Glutamate (R02199, EC 2.6.1.42). Catalysed by branched-chain amino acid aminotransferase: ilvE, EG339_16400.

[Histidine biosynthesis, PRPP => histidine (module M00026, complete in this genome)]
1. 5-Phospho-alpha-D-ribose 1-diphosphate => 1-(5-Phospho-D-ribosyl)-ATP. 1-(5-Phospho-D-ribosyl)-ATP + Diphosphate <=> ATP + 5-Phospho-alpha-D-ribose 1-diphosphate (R01071, EC 2.4.2.17). Catalysed by ATP phosphoribosyltransferase: EG339_17585.
2. 1-(5-Phospho-D-ribosyl)-ATP => Phosphoribosyl-AMP. 1-(5-Phospho-D-ribosyl)-ATP + H2O <=> Phosphoribosyl-AMP + Diphosphate (R04035, EC 3.6.1.31). Catalysed by phosphoribosyl-AMP cyclohydrolase / phosphoribosyl-ATP pyrophosphohydrolase: EG339_17620.
3. Phosphoribosyl-AMP => 5-(5-Phospho-D-ribosylaminoformimino)-1-(5-phosphoribosyl)-imidazole-4-carboxamide. Phosphoribosyl-AMP + H2O <=> 5-(5-Phospho-D-ribosylaminoformimino)-1-(5-phosphoribosyl)-imidazole-4-carboxamide (R04037, EC 3.5.4.19). Catalysed by phosphoribosyl-AMP cyclohydrolase / phosphoribosyl-ATP pyrophosphohydrolase: EG339_17620.
4. 5-(5-Phospho-D-ribosylaminoformimino)-1-(5-phosphoribosyl)-imidazole-4-carboxamide <=> N-(5'-Phospho-D-1'-ribulosylformimino)-5-amino-1-(5''-phospho-D-ribosyl)-4-imidazolecarboxamide (R04640, EC 5.3.1.16). Catalysed by phosphoribosylformimino-5-aminoimidazole carboxamide ribotide isomerase: hisA (EG339_17610).
5. N-(5'-Phospho-D-1'-ribulosylformimino)-5-amino-1-(5''-phospho-D-ribosyl)-4-imidazolecarboxamide => D-erythro-1-(Imidazol-4-yl)glycerol 3-phosphate. N-(5'-Phospho-D-1'-ribulosylformimino)-5-amino-1-(5''-phospho-D-ribosyl)-4-imidazolecarboxamide + L-Glutamine <=> D-erythro-1-(Imidazol-4-yl)glycerol 3-phosphate + 1-(5'-Phosphoribosyl)-5-amino-4-imidazolecarboxamide + L-Glutamate (R04558, EC 4.3.2.10). Catalysed by imidazole glycerol-phosphate synthase subunit HisF: hisF (EG339_17615); imidazole glycerol-phosphate synthase subunit HisH: hisH (EG339_17605).
6. D-erythro-1-(Imidazol-4-yl)glycerol 3-phosphate => 3-(Imidazol-4-yl)-2-oxopropyl phosphate. D-erythro-1-(Imidazol-4-yl)glycerol 3-phosphate <=> 3-(Imidazol-4-yl)-2-oxopropyl phosphate + H2O (R03457, EC 4.2.1.19). Catalysed by imidazoleglycerol-phosphate dehydratase / histidinol-phosphatase: hisB (EG339_17600).
7. 3-(Imidazol-4-yl)-2-oxopropyl phosphate => L-Histidinol phosphate. L-Histidinol phosphate + 2-Oxoglutarate <=> 3-(Imidazol-4-yl)-2-oxopropyl phosphate + L-Glutamate (R03243, EC 2.6.1.9). Catalysed by histidinol-phosphate aminotransferase: hisC (EG339_17595).
8. L-Histidinol phosphate => L-Histidinol. L-Histidinol phosphate + H2O <=> L-Histidinol + Orthophosphate (R03013, EC 3.1.3.15). Catalysed by imidazoleglycerol-phosphate dehydratase / histidinol-phosphatase: hisB.
9. L-Histidinol => L-Histidinal. L-Histidinol + NAD+ <=> L-Histidinal + NADH + H+ (R03012, EC 1.1.1.23). Catalysed by histidinol dehydrogenase: hisD (EG339_17590).
10. L-Histidinal => L-Histidine. L-Histidinal + H2O + NAD+ <=> L-Histidine + NADH + H+ (R01163, EC 1.1.1.23). Catalysed by histidinol dehydrogenase: hisD.

[Tryptophan biosynthesis, chorismate => tryptophan (module M00023, complete in this genome)]
1. Chorismate => Anthranilate. Chorismate + Ammonia <=> Anthranilate + Pyruvate + H2O (R00985, EC 4.1.3.27). Catalysed by anthranilate synthase component I: EG339_14180; anthranilate synthase component II: EG339_14175. Alternatively: Chorismate + L-Glutamine <=> Anthranilate + Pyruvate + L-Glutamate (R00986, EC 4.1.3.27). Catalysed by anthranilate synthase component I: EG339_14180; anthranilate synthase component II: EG339_14175.
2. Anthranilate => N-(5-Phospho-D-ribosyl)anthranilate. N-(5-Phospho-D-ribosyl)anthranilate + Diphosphate <=> Anthranilate + 5-Phospho-alpha-D-ribose 1-diphosphate (R01073, EC 2.4.2.18). Catalysed by anthranilate phosphoribosyltransferase: trpD (EG339_14170).
3. N-(5-Phospho-D-ribosyl)anthranilate <=> 1-(2-Carboxyphenylamino)-1-deoxy-D-ribulose 5-phosphate (R03509, EC 5.3.1.24). Catalysed by phosphoribosylanthranilate isomerase: EG339_14160.
4. 1-(2-Carboxyphenylamino)-1-deoxy-D-ribulose 5-phosphate => Indoleglycerol phosphate. 1-(2-Carboxyphenylamino)-1-deoxy-D-ribulose 5-phosphate <=> Indoleglycerol phosphate + CO2 + H2O (R03508, EC 4.1.1.48). Catalysed by indole-3-glycerol phosphate synthase: trpC (EG339_14165).
5. Indoleglycerol phosphate => L-Tryptophan. L-Serine + Indoleglycerol phosphate <=> L-Tryptophan + D-Glyceraldehyde 3-phosphate + H2O (R02722, EC 4.2.1.20). Catalysed by tryptophan synthase alpha chain: EG339_14145; tryptophan synthase beta chain: trpB (EG339_14150).

[Glycolysis, core module involving three-carbon compounds (module M00002, complete in this genome)]
1. Glycerone phosphate <=> D-Glyceraldehyde 3-phosphate. D-Glyceraldehyde 3-phosphate <=> Glycerone phosphate (R01015, EC 5.3.1.1). Catalysed by triosephosphate isomerase (TIM): EG339_13395.
2. D-Glyceraldehyde 3-phosphate <=> 3-Phospho-D-glyceroyl phosphate. D-Glyceraldehyde 3-phosphate + Orthophosphate + NAD+ <=> 3-Phospho-D-glyceroyl phosphate + NADH + H+ (R01061, EC 1.2.1.12). Catalysed by glyceraldehyde 3-phosphate dehydrogenase (phosphorylating): gap (EG339_01255).
3. 3-Phospho-D-glyceroyl phosphate <=> 3-Phospho-D-glycerate. ATP + 3-Phospho-D-glycerate <=> ADP + 3-Phospho-D-glyceroyl phosphate (R01512, EC 2.7.2.3). Catalysed by phosphoglycerate kinase: EG339_05525.
4. 3-Phospho-D-glycerate <=> 2-Phospho-D-glycerate. 2-Phospho-D-glycerate <=> 3-Phospho-D-glycerate (R01518, EC 5.4.2.11, 5.4.2.12). Catalysed by 2,3-bisphosphoglycerate-dependent phosphoglycerate mutase: EG339_18050; 2,3-bisphosphoglycerate-independent phosphoglycerate mutase: EG339_16670.
5. 2-Phospho-D-glycerate <=> Phosphoenolpyruvate. 2-Phospho-D-glycerate <=> Phosphoenolpyruvate + H2O (R00658, EC 4.2.1.11). Catalysed by enolase 1/2/3: EG339_08020.
6. Phosphoenolpyruvate => Pyruvate. ATP + Pyruvate <=> ADP + Phosphoenolpyruvate (R00200, EC 2.7.1.40). Catalysed by pyruvate kinase: pyk (EG339_03020).

[Threonine biosynthesis, aspartate => homoserine => threonine (module M00018, complete in this genome)]
1. L-Aspartate => 4-Phospho-L-aspartate. ATP + L-Aspartate <=> ADP + 4-Phospho-L-aspartate (R00480, EC 2.7.2.4). Catalysed by aspartate kinase: EG339_15885, EG339_23115; bifunctional aspartokinase / homoserine dehydrogenase 1: EG339_00995, EG339_08210.
2. 4-Phospho-L-aspartate => L-Aspartate 4-semialdehyde. L-Aspartate 4-semialdehyde + Orthophosphate + NADP+ <=> 4-Phospho-L-aspartate + NADPH + H+ (R02291, EC 1.2.1.11). Catalysed by aspartate-semialdehyde dehydrogenase: EG339_07025.
3. L-Aspartate 4-semialdehyde => L-Homoserine. L-Homoserine + NAD+ <=> L-Aspartate 4-semialdehyde + NADH + H+ (R01773, EC 1.1.1.3). Catalysed by bifunctional aspartokinase / homoserine dehydrogenase 1: EG339_00995, EG339_08210. Alternatively: L-Homoserine + NADP+ <=> L-Aspartate 4-semialdehyde + NADPH + H+ (R01775, EC 1.1.1.3). Catalysed by bifunctional aspartokinase / homoserine dehydrogenase 1: EG339_00995, EG339_08210.
4. L-Homoserine => O-Phospho-L-homoserine. ATP + L-Homoserine <=> ADP + O-Phospho-L-homoserine (R01771, EC 2.7.1.39). Catalysed by homoserine kinase: EG339_01000.
5. O-Phospho-L-homoserine => L-Threonine. O-Phospho-L-homoserine + H2O <=> L-Threonine + Orthophosphate (R01466, EC 4.2.3.1). Catalysed by threonine synthase: EG339_01005.

[Pentose phosphate pathway, non-oxidative phase, fructose-6P => ribose-5P (module M00007, complete in this genome)]
1. D-Fructose 6-phosphate + D-Glyceraldehyde 3-phosphate <=> D-Erythrose 4-phosphate + D-Xylulose 5-phosphate (R01067, EC 2.2.1.1). Catalysed by transketolase: EG339_10245, EG339_10250.
2. D-Erythrose 4-phosphate + D-Fructose 6-phosphate <=> Sedoheptulose 7-phosphate + D-Glyceraldehyde 3-phosphate. Sedoheptulose 7-phosphate + D-Glyceraldehyde 3-phosphate <=> D-Erythrose 4-phosphate + D-Fructose 6-phosphate (R08575, EC 2.2.1.2). Catalysed by transaldolase: fsa (EG339_19595).
3. Sedoheptulose 7-phosphate + D-Glyceraldehyde 3-phosphate <=> D-Ribose 5-phosphate + D-Xylulose 5-phosphate (R01641, EC 2.2.1.1). Catalysed by transketolase: EG339_10245, EG339_10250.
4. D-Xylulose 5-phosphate <=> D-Ribulose 5-phosphate. D-Ribulose 5-phosphate <=> D-Xylulose 5-phosphate (R01529, EC 5.1.3.1). Catalysed by ribulose-phosphate 3-epimerase: EG339_16370.
5. D-Ribulose 5-phosphate <=> D-Ribose 5-phosphate. D-Ribose 5-phosphate <=> D-Ribulose 5-phosphate (R01056, EC 5.3.1.6). Catalysed by ribose 5-phosphate isomerase B: rpiB (EG339_05520).

[Formaldehyde assimilation, ribulose monophosphate pathway (module M00345, complete in this genome)]
1. D-Ribulose 5-phosphate + Formaldehyde <=> D-arabino-Hex-3-ulose 6-phosphate (R05338, EC 4.1.2.43). Catalysed by 3-hexulose-6-phosphate synthase: hxlA (EG339_11265).
2. D-arabino-Hex-3-ulose 6-phosphate <=> D-Fructose 6-phosphate (R05339, EC 5.3.1.27). Catalysed by 6-phospho-3-hexuloisomerase: hxlB (EG339_11260).
3. D-Fructose 6-phosphate <=> D-Fructose 1,6-bisphosphate. ATP + D-Fructose 6-phosphate <=> ADP + D-Fructose 1,6-bisphosphate (R00756, EC 2.7.1.11). Catalysed by 6-phosphofructokinase 1: pfkA (EG339_01250).
4. D-Fructose 1,6-bisphosphate <=> D-Glyceraldehyde 3-phosphate. D-Fructose 1,6-bisphosphate <=> Glycerone phosphate + D-Glyceraldehyde 3-phosphate (R01068, EC 4.1.2.13). Catalysed by fructose-bisphosphate aldolase, class II: fbaA (EG339_05845).

[Citrate cycle, first carbon oxidation, oxaloacetate => 2-oxoglutarate (module M00010, complete in this genome)]
1. Oxaloacetate + Acetyl-CoA => Citrate. Citrate + CoA <=> Acetyl-CoA + H2O + Oxaloacetate (R00351, EC 2.3.3.1). Catalysed by citrate synthase: EG339_08025.
2. Citrate => Isocitrate. Citrate <=> cis-Aconitate + H2O (R01325, EC 4.2.1.3). Catalysed by aconitate hydratase 2 / 2-methylisocitrate dehydratase: EG339_04265; aconitate hydratase A / 2-methylisocitrate dehydratase: EG339_04270. Then: Isocitrate <=> cis-Aconitate + H2O (R01900, EC 4.2.1.3). Catalysed by aconitate hydratase 2 / 2-methylisocitrate dehydratase: EG339_04265; aconitate hydratase A / 2-methylisocitrate dehydratase: EG339_04270. Alternatively: Citrate <=> Isocitrate (R01324, EC 4.2.1.3). Catalysed by aconitate hydratase 2 / 2-methylisocitrate dehydratase: EG339_04265; aconitate hydratase A / 2-methylisocitrate dehydratase: EG339_04270.
3. Isocitrate => 2-Oxoglutarate. Isocitrate + NADP+ <=> Oxalosuccinate + NADPH + H+ (R01899, EC 1.1.1.42). Catalysed by isocitrate dehydrogenase: EG339_20375. Then: Oxalosuccinate <=> 2-Oxoglutarate + CO2 (R00268, EC 1.1.1.42). Catalysed by isocitrate dehydrogenase: EG339_20375. Alternatively: Isocitrate + NADP+ <=> 2-Oxoglutarate + CO2 + NADPH + H+ (R00267, EC 1.1.1.42). Catalysed by isocitrate dehydrogenase: EG339_20375.

[Cysteine biosynthesis, serine => cysteine (module M00021, complete in this genome)]
1. L-Serine => O-Acetyl-L-serine. L-Serine + Acetyl-CoA <=> O-Acetyl-L-serine + CoA (R00586, EC 2.3.1.30). Catalysed by serine O-acetyltransferase: EG339_07165, EG339_18365.
2. O-Acetyl-L-serine + Hydrogen sulfide => L-Cysteine. O-Acetyl-L-serine + Hydrogen sulfide <=> L-Cysteine + Acetate (R00897, EC 2.5.1.47). Catalysed by cysteine synthase: cysK (EG339_18370).

[Cysteine biosynthesis, homocysteine + serine => cysteine (module M00338, complete in this genome)]
1. L-Serine + L-Homocysteine => L-Cystathionine. L-Serine + L-Homocysteine <=> L-Cystathionine + H2O (R01290, EC 4.2.1.22). Catalysed by cystathionine beta-synthase: EG339_18710, EG339_23245.
2. L-Cystathionine => L-Cysteine. L-Cystathionine + H2O <=> L-Cysteine + Ammonia + 2-Oxobutanoate (R01001, EC 4.4.1.1). Catalysed by cystathionine gamma-lyase: EG339_23540.

[Lysine biosynthesis, succinyl-DAP pathway, aspartate => lysine (module M00016, partly present)]
1. L-Aspartate => 4-Phospho-L-aspartate. Reaction R00480 (EG339_15885, EG339_23115, EG339_00995, EG339_08210), as in step 1 of module M00018.
2. 4-Phospho-L-aspartate => L-Aspartate 4-semialdehyde. Reaction R02291 (EG339_07025), as in step 2 of module M00018.
3. L-Aspartate 4-semialdehyde => (2S,4S)-4-Hydroxy-2,3,4,5-tetrahydrodipicolinate. L-Aspartate 4-semialdehyde + Pyruvate <=> (2S,4S)-4-Hydroxy-2,3,4,5-tetrahydrodipicolinate + H2O (R10147, EC 4.3.3.7). Catalysed by 4-hydroxy-tetrahydrodipicolinate synthase: EG339_09860, EG339_18035.
4. (2S,4S)-4-Hydroxy-2,3,4,5-tetrahydrodipicolinate => 2,3,4,5-Tetrahydrodipicolinate. 2,3,4,5-Tetrahydrodipicolinate + NAD+ + H2O <=> (2S,4S)-4-Hydroxy-2,3,4,5-tetrahydrodipicolinate + NADH + H+ (R04198, EC 1.17.1.8). Catalysed by 4-hydroxy-tetrahydrodipicolinate reductase: dapB (EG339_11850). Alternatively: 2,3,4,5-Tetrahydrodipicolinate + NADP+ + H2O <=> (2S,4S)-4-Hydroxy-2,3,4,5-tetrahydrodipicolinate + NADPH + H+ (R04199, EC 1.17.1.8). Catalysed by 4-hydroxy-tetrahydrodipicolinate reductase: dapB.
5. 2,3,4,5-Tetrahydrodipicolinate => N-Succinyl-2-L-amino-6-oxoheptanedioate. Succinyl-CoA + 2,3,4,5-Tetrahydrodipicolinate + H2O <=> CoA + N-Succinyl-2-L-amino-6-oxoheptanedioate (R04365, EC 2.3.1.117). Catalysed by 2,3,4,5-tetrahydropyridine-2,6-dicarboxylate N-succinyltransferase: EG339_17560.
6. N-Succinyl-2-L-amino-6-oxoheptanedioate => N-Succinyl-LL-2,6-diaminoheptanedioate. N-Succinyl-LL-2,6-diaminoheptanedioate + 2-Oxoglutarate <=> N-Succinyl-2-L-amino-6-oxoheptanedioate + L-Glutamate (R04475, EC 2.6.1.17). Catalysed by acetylornithine/N-succinyldiaminopimelate aminotransferase: EG339_00375, EG339_14910.
7. N-Succinyl-LL-2,6-diaminoheptanedioate => LL-2,6-Diaminoheptanedioate. Reaction R02734. No gene is listed for this step.
8. LL-2,6-Diaminoheptanedioate <=> meso-2,6-Diaminoheptanedioate (R02735, EC 5.1.1.7). Catalysed by diaminopimelate epimerase: EG339_14730.
9. meso-2,6-Diaminoheptanedioate => L-Lysine. meso-2,6-Diaminoheptanedioate <=> L-Lysine + CO2 (R00451, EC 4.1.1.20). Catalysed by diaminopimelate decarboxylase: lysA (EG339_04770).

[Methionine biosynthesis, aspartate => homoserine => methionine (module M00017, partly present)]
1. L-Aspartate => 4-Phospho-L-aspartate. Reaction R00480 (EG339_15885, EG339_23115, EG339_00995, EG339_08210), as in step 1 of module M00018.
2. 4-Phospho-L-aspartate => L-Aspartate 4-semialdehyde. Reaction R02291 (EG339_07025), as in step 2 of module M00018.
3. L-Aspartate 4-semialdehyde => L-Homoserine. Reaction R01773 (EG339_00995, EG339_08210), as in step 3 of module M00018. Alternatively: Reaction R01775 (EG339_00995, EG339_08210), as in step 3 of module M00018.
4. L-Homoserine => O-Succinyl-L-homoserine. Succinyl-CoA + L-Homoserine <=> CoA + O-Succinyl-L-homoserine (R01777, EC 2.3.1.46). Catalysed by homoserine O-acetyltransferase/O-succinyltransferase: EG339_08205.
5. O-Succinyl-L-homoserine => L-Cystathionine. Reaction R03260. No gene is listed for this step.
6. From the product of step 3: L-Homoserine => O-Phospho-L-homoserine. Reaction R01771 (EG339_01000), as in step 4 of module M00018.
7. O-Phospho-L-homoserine => L-Cystathionine. Reaction R13363. No gene is listed for this step.
8. L-Cystathionine => L-Homocysteine. Reaction R01286. No gene is listed for this step.
9. L-Homocysteine => L-Methionine. 5-Methyltetrahydrofolate + L-Homocysteine <=> Tetrahydrofolate + L-Methionine (R00946, EC 2.1.1.13). Catalysed by 5-methyltetrahydrofolate--homocysteine methyltransferase: EG339_08220, metH (EG339_08230). Alternatively: 5-Methyltetrahydropteroyltri-L-glutamate + L-Homocysteine <=> Tetrahydropteroyltri-L-glutamate + L-Methionine (R04405, EC 2.1.1.14). Catalysed by 5-methyltetrahydropteroyltriglutamate--homocysteine methyltransferase: EG339_18490.

[Arginine biosynthesis, glutamate => acetylcitrulline => arginine (module M00845, partly present)]
1. L-Glutamate => N-Acetyl-L-glutamate. Reaction R00259. No gene is listed for this step.
2. N-Acetyl-L-glutamate => N-Acetyl-L-glutamate 5-phosphate. ATP + N-Acetyl-L-glutamate <=> ADP + N-Acetyl-L-glutamate 5-phosphate (R02649, EC 2.7.2.8). Catalysed by acetylglutamate kinase: argB (EG339_14920).
3. N-Acetyl-L-glutamate 5-phosphate => N-Acetyl-L-glutamate 5-semialdehyde. N-Acetyl-L-glutamate 5-semialdehyde + Orthophosphate + NADP+ <=> N-Acetyl-L-glutamate 5-phosphate + NADPH + H+ (R03443, EC 1.2.1.38). Catalysed by N-acetyl-gamma-glutamyl-phosphate reductase: EG339_14905.
4. N-Acetyl-L-glutamate 5-semialdehyde => N-Acetylornithine. N-Acetylornithine + 2-Oxoglutarate <=> N-Acetyl-L-glutamate 5-semialdehyde + L-Glutamate (R02283, EC 2.6.1.11). Catalysed by acetylornithine/N-succinyldiaminopimelate aminotransferase: EG339_00375, EG339_14910.
5. N-Acetylornithine + Carbamoyl phosphate => N-Acetyl-L-citrulline. Reaction R07245. No gene is listed for this step.
6. N-Acetyl-L-citrulline => L-Citrulline. N-Acetyl-L-citrulline + H2O <=> Acetate + L-Citrulline (R09107, EC 3.5.1.16). Catalysed by acetylornithine deacetylase: EG339_14925.
7. L-Citrulline + L-Aspartate => N-(L-Arginino)succinate. ATP + L-Citrulline + L-Aspartate <=> AMP + Diphosphate + N-(L-Arginino)succinate (R01954, EC 6.3.4.5). Catalysed by argininosuccinate synthase: argG (EG339_14900).
8. N-(L-Arginino)succinate => L-Arginine + Fumarate. N-(L-Arginino)succinate <=> Fumarate + L-Arginine (R01086, EC 4.3.2.1). Catalysed by argininosuccinate lyase: argH (EG339_14930).

[Shikimate pathway, phosphoenolpyruvate + erythrose-4P => chorismate (module M00022, partly present)]
1. Phosphoenolpyruvate + D-Erythrose 4-phosphate => 2-Dehydro-3-deoxy-D-arabino-heptonate 7-phosphate. Reaction R01826. No gene is listed for this step.
2. 2-Dehydro-3-deoxy-D-arabino-heptonate 7-phosphate => 3-Dehydroquinate. 2-Dehydro-3-deoxy-D-arabino-heptonate 7-phosphate <=> 3-Dehydroquinate + Orthophosphate (R03083, EC 4.2.3.4). Catalysed by 3-dehydroquinate synthase: aroB (EG339_17895).
3. 3-Dehydroquinate => 3-Dehydroshikimate. 3-Dehydroquinate <=> 3-Dehydroshikimate + H2O (R03084, EC 4.2.1.10). Catalysed by 3-dehydroquinate dehydratase II: EG339_07410.
4. 3-Dehydroshikimate => Shikimate. Reaction R02413. No gene is listed for this step.
5. Shikimate => Shikimate 3-phosphate. ATP + Shikimate <=> ADP + Shikimate 3-phosphate (R02412, EC 2.7.1.71). Catalysed by shikimate kinase: EG339_09965.
6. Shikimate 3-phosphate => 5-O-(1-Carboxyvinyl)-3-phosphoshikimate. Phosphoenolpyruvate + Shikimate 3-phosphate <=> Orthophosphate + 5-O-(1-Carboxyvinyl)-3-phosphoshikimate (R03460, EC 2.5.1.19). Catalysed by 3-phosphoshikimate 1-carboxyvinyltransferase: EG339_03705.
7. 5-O-(1-Carboxyvinyl)-3-phosphoshikimate => Chorismate. 5-O-(1-Carboxyvinyl)-3-phosphoshikimate <=> Chorismate + Orthophosphate (R01714, EC 4.2.3.5). Catalysed by chorismate synthase: EG339_01055.

[Phenylalanine biosynthesis, chorismate => phenylpyruvate => phenylalanine (module M00024, partly present)]
1. Chorismate <=> Prephenate (R01715, EC 5.4.99.5). Catalysed by chorismate mutase: EG339_16335.
2. Prephenate => Phenylpyruvate. Prephenate <=> Phenylpyruvate + H2O + CO2 (R01373, EC 4.2.1.51). Catalysed by prephenate dehydratase: pheA (EG339_14445).
3. Phenylpyruvate => L-Phenylalanine. L-Phenylalanine + 2-Oxoglutarate <=> Phenylpyruvate + L-Glutamate (R00694, EC 2.6.1.1, 2.6.1.9). Catalysed by aspartate aminotransferase: EG339_00720, EG339_16495, EG339_18800; histidinol-phosphate aminotransferase: hisC.

[Tyrosine biosynthesis, chorismate => HPP => tyrosine (module M00025, partly present)]
1. Chorismate => Prephenate. Reaction R01715 (EG339_16335), as in step 1 of module M00024.
2. Prephenate => 3-(4-Hydroxyphenyl)pyruvate. Prephenate + NAD+ <=> 3-(4-Hydroxyphenyl)pyruvate + CO2 + NADH + H+ (R01728, EC 1.3.1.12). Catalysed by prephenate dehydrogenase: EG339_13280.
3. 3-(4-Hydroxyphenyl)pyruvate => L-Tyrosine. L-Tyrosine + 2-Oxoglutarate <=> 3-(4-Hydroxyphenyl)pyruvate + L-Glutamate (R00734, EC 2.6.1.1, 2.6.1.9). Catalysed by aspartate aminotransferase: EG339_00720, EG339_16495, EG339_18800; histidinol-phosphate aminotransferase: hisC.

[Isoleucine biosynthesis, pyruvate => 2-oxobutanoate (module M00535, partly present)]
1. Pyruvate => (R)-2-Methylmalate. Reaction R07399. No gene is listed for this step.
2. (R)-2-Methylmalate => 2-Methylmaleate. (R)-2-Methylmalate <=> 2-Methylmaleate + H2O (R03896, EC 4.2.1.35). Catalysed by 3-isopropylmalate/(R)-2-methylmalate dehydratase large subunit: leuC (EG339_17775); 3-isopropylmalate/(R)-2-methylmalate dehydratase small subunit: leuD (EG339_17780).
3. 2-Methylmaleate => D-erythro-3-Methylmalate. 2-Methylmaleate + H2O <=> D-erythro-3-Methylmalate (R03898, EC 4.2.1.35). Catalysed by 3-isopropylmalate/(R)-2-methylmalate dehydratase large subunit: leuC; 3-isopropylmalate/(R)-2-methylmalate dehydratase small subunit: leuD.
4. D-erythro-3-Methylmalate => 2-Oxobutanoate. 2-Oxobutanoate + CO2 + NADH + H+ <=> D-erythro-3-Methylmalate + NAD+ (R00994, EC 1.1.1.85). Catalysed by 3-isopropylmalate dehydrogenase: leuB (EG339_17785).

[Serine biosynthesis, glycerate-3P => serine (module M00020, partly present)]
1. 3-Phospho-D-glycerate <=> 3-Phosphonooxypyruvate. 3-Phospho-D-glycerate + NAD+ <=> 3-Phosphonooxypyruvate + NADH + H+ (R01513, EC 1.1.1.95). Catalysed by D-3-phosphoglycerate dehydrogenase / 2-oxoglutarate reductase: EG339_04240, EG339_14400, EG339_16450.
2. 3-Phosphonooxypyruvate <=> O-Phospho-L-serine. O-Phospho-L-serine + 2-Oxoglutarate <=> 3-Phosphonooxypyruvate + L-Glutamate (R04173, EC 2.6.1.52). Catalysed by phosphoserine aminotransferase: serC (EG339_16455).
3. O-Phospho-L-serine => L-Serine. Reaction R00582. No gene is listed for this step.

[Further reactions]
* L-Threonine => 2-Oxobutanoate. L-Threonine <=> 2-Oxobutanoate + Ammonia (R00996, EC 4.3.1.19). Catalysed by threonine dehydratase: ilvA (EG339_13455).
* L-Methionine => S-Adenosyl-L-methionine. Orthophosphate + Diphosphate + S-Adenosyl-L-methionine <=> ATP + L-Methionine + H2O (R00177, EC 2.5.1.6). Catalysed by S-adenosylmethionine synthetase: EG339_04190.
* S-Adenosyl-L-homocysteine => S-Ribosyl-L-homocysteine. S-Adenosyl-L-homocysteine + H2O <=> S-Ribosyl-L-homocysteine + Adenine (R00194, EC 3.2.2.9). Catalysed by adenosylhomocysteine nucleosidase: EG339_18125.
* N-Acetylornithine => L-Ornithine. N-Acetylornithine + H2O <=> Acetate + L-Ornithine (R00669, EC 3.5.1.16). Catalysed by acetylornithine deacetylase: EG339_14925.
* (S)-1-Pyrroline-5-carboxylate => L-Proline. L-Proline + NADP+ <=> (S)-1-Pyrroline-5-carboxylate + NADPH + H+ (R01251, EC 1.5.1.2). Catalysed by pyrroline-5-carboxylate reductase: EG339_00755.
* L-Arogenate => L-Phenylalanine. L-Arogenate <=> L-Phenylalanine + H2O + CO2 (R00691, EC 4.2.1.51). Catalysed by prephenate dehydratase: pheA.
* D-Ribose 5-phosphate => 5-Phospho-alpha-D-ribose 1-diphosphate. ATP + D-Ribose 5-phosphate <=> AMP + 5-Phospho-alpha-D-ribose 1-diphosphate (R01049, EC 2.7.6.1). Catalysed by ribose-phosphate pyrophosphokinase: EG339_06375.
* 3-Methyl-2-oxobutanoic acid => alpha-Isopropylmalate. alpha-Isopropylmalate + CoA <=> Acetyl-CoA + 3-Methyl-2-oxobutanoic acid + H2O (R01213, EC 2.3.3.13). Catalysed by 2-isopropylmalate synthase: EG339_17770.
* alpha-Isopropylmalate => (2R,3S)-3-Isopropylmalate. (2R,3S)-3-Isopropylmalate <=> alpha-Isopropylmalate (R10170, EC 4.2.1.33). Catalysed by 3-isopropylmalate/(R)-2-methylmalate dehydratase large subunit: leuC; 3-isopropylmalate/(R)-2-methylmalate dehydratase small subunit: leuD.
* (2R,3S)-3-Isopropylmalate => 4-Methyl-2-oxopentanoate. (2R,3S)-3-Isopropylmalate + NAD+ <=> 4-Methyl-2-oxopentanoate + CO2 + NADH + H+ (R10052, EC 1.1.1.85). Catalysed by 3-isopropylmalate dehydrogenase: leuB.
* L-Aspartate <=> Oxaloacetate. L-Aspartate + 2-Oxoglutarate <=> Oxaloacetate + L-Glutamate (R00355, EC 2.6.1.1). Catalysed by aspartate aminotransferase: EG339_00720, EG339_16495, EG339_18800.
* L-Aspartate => L-Asparagine. ATP + L-Aspartate + L-Glutamine + H2O <=> AMP + Diphosphate + L-Asparagine + L-Glutamate (R00578, EC 6.3.5.4). Catalysed by asparagine synthase (glutamine-hydrolysing): asnB (EG339_07245), EG339_10330.
* L-Glutamate => L-Glutamine. ATP + L-Glutamate + Ammonia <=> ADP + Orthophosphate + L-Glutamine (R00253, EC 6.3.1.2). Catalysed by glutamine synthetase: EG339_06445.
* L-Glutamine => L-Glutamate. 2 L-Glutamate + NADP+ <=> L-Glutamine + 2-Oxoglutarate + NADPH + H+ (R00114, EC 1.4.1.13). Catalysed by glutamate synthase (NADPH) large chain: EG339_14215; glutamate synthase (NADPH) small chain: EG339_14220.
* L-Threonine <=> Glycine. L-Threonine <=> Glycine + Acetaldehyde (R00751, EC 4.1.2.48). Catalysed by threonine aldolase: EG339_18615.
* Glycine <=> L-Serine. 5,10-Methylenetetrahydrofolate + Glycine + H2O <=> Tetrahydrofolate + L-Serine (R00945, EC 2.1.2.1). Catalysed by glycine hydroxymethyltransferase: EG339_00030.
* L-Serine => Pyruvate. L-Serine <=> Pyruvate + Ammonia (R00220, EC 4.3.1.17, 4.3.1.19). Catalysed by L-serine dehydratase: EG339_13260; threonine dehydratase: ilvA.
* (S)-1-Pyrroline-5-carboxylate => L-Proline. L-Proline + NAD+ <=> (S)-1-Pyrroline-5-carboxylate + NADH + H+ (R01248, EC 1.5.1.2). Catalysed by pyrroline-5-carboxylate reductase: EG339_00755.
* O-Phospho-L-serine => L-Cysteine. O-Phospho-L-serine + Hydrogen sulfide <=> L-Cysteine + Orthophosphate (R07274, EC 2.5.1.47). Catalysed by cysteine synthase: cysK.
* L-Histidinol => L-Histidine. L-Histidinol + 2 NAD+ + H2O <=> L-Histidine + 2 NADH + 2 H+ (R01158, EC 1.1.1.23). Catalysed by histidinol dehydrogenase: hisD.
* L-Leucine <=> 4-Methyl-2-oxopentanoate. L-Leucine + 2-Oxoglutarate <=> 4-Methyl-2-oxopentanoate + L-Glutamate (R01090, EC 2.6.1.42). Catalysed by branched-chain amino acid aminotransferase: ilvE, EG339_16400.

[Modules complete in this genome]
* Valine/isoleucine biosynthesis, pyruvate => valine / 2-oxobutanoate => isoleucine (M00019)
* Cysteine biosynthesis, serine => cysteine (M00021)
* Tryptophan biosynthesis, chorismate => tryptophan (M00023)
* Histidine biosynthesis, PRPP => histidine (M00026)
* Cysteine biosynthesis, homocysteine + serine => cysteine (M00338)
* Formaldehyde assimilation, ribulose monophosphate pathway (M00345)
* Citrate cycle, first carbon oxidation, oxaloacetate => 2-oxoglutarate (M00010)
* Glycolysis, core module involving three-carbon compounds (M00002)
* PRPP biosynthesis, ribose-5P => PRPP (M00005)
* Pentose phosphate pathway, non-oxidative phase, fructose-6P => ribose-5P (M00007)
* Threonine biosynthesis, aspartate => homoserine => threonine (M00018)
* Isoleucine biosynthesis, threonine => 2-oxobutanoate => isoleucine (M00570)
* Leucine biosynthesis, 2-oxoisovalerate => 2-oxoisocaproate (M00432)
